A KEGG organism pathway
Organism: Campylobacter jejuni subsp. jejuni 00-2544 (Prokaryotes > Bacteria > Campylobacterota > Campylobacter)
Genes are placed on KEGG's reference pathway by orthology. The organism may not use every step.

Reaction sequence 1:
1) D-Fructose 6-phosphate => D-Glucosamine 6-phosphate. L-Glutamine + D-Fructose 6-phosphate <=> L-Glutamate + D-Glucosamine 6-phosphate (R00768, EC 2.6.1.16). Catalysed by glutamine---fructose-6-phosphate transaminase (isomerizing): N755_01399.
2) D-Glucosamine 6-phosphate <=> alpha-D-Glucosamine 1-phosphate. alpha-D-Glucosamine 1-phosphate <=> D-Glucosamine 6-phosphate (R02060, EC 5.4.2.10). Catalysed by phosphoglucosamine mutase: glmM (N755_00393).
3) alpha-D-Glucosamine 1-phosphate => N-Acetyl-alpha-D-glucosamine 1-phosphate. Acetyl-CoA + alpha-D-Glucosamine 1-phosphate <=> CoA + N-Acetyl-alpha-D-glucosamine 1-phosphate (R05332, EC 2.3.1.157). Catalysed by bifunctional UDP-N-acetylglucosamine pyrophosphorylase / glucosamine-1-phosphate N-acetyltransferase: glmU (N755_00839).
4) N-Acetyl-alpha-D-glucosamine 1-phosphate => UDP-N-acetyl-alpha-D-glucosamine. UTP + N-Acetyl-alpha-D-glucosamine 1-phosphate <=> Diphosphate + UDP-N-acetyl-alpha-D-glucosamine (R00416, EC 2.7.7.23). Catalysed by bifunctional UDP-N-acetylglucosamine pyrophosphorylase / glucosamine-1-phosphate N-acetyltransferase: glmU.
5) UDP-N-acetyl-alpha-D-glucosamine => UDP-N-acetyl-3-(1-carboxyvinyl)-D-glucosamine. Phosphoenolpyruvate + UDP-N-acetyl-alpha-D-glucosamine <=> UDP-N-acetyl-3-(1-carboxyvinyl)-D-glucosamine + Orthophosphate (R00660, EC 2.5.1.7). Catalysed by UDP-N-acetylglucosamine 1-carboxyvinyltransferase: N755_00874.
6) UDP-N-acetyl-3-(1-carboxyvinyl)-D-glucosamine => UDP-N-acetylmuramate. UDP-N-acetylmuramate + NAD+ <=> UDP-N-acetyl-3-(1-carboxyvinyl)-D-glucosamine + NADH + H+ (R03191, EC 1.3.1.98). Catalysed by UDP-N-acetylmuramate dehydrogenase: murB (N755_01705). Alternatively: UDP-N-acetylmuramate + NADP+ <=> UDP-N-acetyl-3-(1-carboxyvinyl)-D-glucosamine + NADPH + H+ (R03192, EC 1.3.1.98). Catalysed by UDP-N-acetylmuramate dehydrogenase: murB.

Reaction sequence 2:
1) UDP-glucose <=> UDP-alpha-D-galactose (R00291, EC 5.1.3.2). Catalysed by UDP-glucose 4-epimerase: N755_01135.
2) UDP-alpha-D-galactose <=> UDP-alpha-D-galactofuranose (R00505, EC 5.4.99.9). Catalysed by UDP-galactopyranose mutase: N755_01474.

Reaction sequence 3 (genes listed for only part of it):
1) alpha-D-Glucose => alpha-D-Glucose 6-phosphate. Reaction R01786 or R02189. No gene is listed for this step.
2) alpha-D-Glucose 6-phosphate <=> D-Glucose 1-phosphate. D-Glucose 1-phosphate <=> alpha-D-Glucose 6-phosphate (R00959, EC 5.4.2.2). Catalysed by phosphomannomutase / phosphoglucomutase: N755_01441.
3) D-Glucose 1-phosphate <=> UDP-glucose. UTP + D-Glucose 1-phosphate <=> Diphosphate + UDP-glucose (R00289, EC 2.7.7.9). Catalysed by UTP--glucose-1-phosphate uridylyltransferase: N755_01564.

Further reactions:
* UDP-glucose => UDP-glucuronate. UDP-glucose + H2O + 2 NAD+ <=> UDP-glucuronate + 2 NADH + 2 H+ (R00286, EC 1.1.1.22). Catalysed by UDPglucose 6-dehydrogenase: N755_01476.
* D-Mannose 6-phosphate <=> D-Mannose 1-phosphate (R01818, EC 5.4.2.8). Catalysed by phosphomannomutase / phosphoglucomutase: N755_01441.
* alpha-D-Glucose 6-phosphate <=> beta-D-Fructose 6-phosphate (R02740, EC 5.3.1.9). Catalysed by glucose-6-phosphate isomerase: N755_01563.
* alpha-D-Glucose 6-phosphate <=> D-Fructose 6-phosphate (R13199, EC 5.3.1.9). Catalysed by glucose-6-phosphate isomerase: N755_01563.
* UDP-L-arabinose <=> UDP-L-arabinofuranose (R09009, EC 5.4.99.9). Catalysed by UDP-galactopyranose mutase: N755_01474.
* GDP-L-fucose <=> GDP-4-dehydro-6-deoxy-D-mannose. GDP-L-fucose + NADP+ <=> GDP-4-dehydro-6-deoxy-D-mannose + NADPH + H+ (R05692, EC 1.1.1.271). Catalysed by GDP-L-fucose synthase: N755_01462.

Other genes on the map:
* N755_01146: UDP-N-acetylglucosamine 2-epimerase [K08068; EC 3.2.1.183]
* N755_01145: polyhydroxyalkanoate synthesis repressor PhaR [K01654; EC 2.5.1.56]
* N755_01147: acylneuraminate cytidylyltransferase [K00983; EC 2.7.7.43]
* N755_00539: aminotransferase DegT [K13017; EC 2.6.1.98]
* N755_01343: UDP-N-acetylglucosamine 4,6-dehydratase [K15894; EC 4.2.1.115]
* N755_01344: UDP-4-amino-4,6-dideoxy-N-acetyl-beta-L-altrosamine aminotransferase [K15895; EC 2.6.1.92]
* N755_01366: acetyltransferase [K15896; EC 2.3.1.202]
* N755_01365: nucleotidase [K15897; EC 3.6.1.57]
* N755_01370: N-acetylneuraminate synthase [K15898; EC 2.5.1.97]
* N755_01364: CMP-N-acetylneuraminic acid synthetase [K15899; EC 2.7.7.81]
* N755_01124: UDP-N-acetylglucosamine 4,6-dehydratase [K15912; EC 4.2.1.135]
* N755_01125: aminotransferase DegT [K15910; EC 2.6.1.34]
* N755_01127: acetyltransferase [K15913; EC 2.3.1.203]
* N755_02410: UDP-N-acetylglucosamine 2-epimerase [K18429; EC 3.2.1.184]
* N755_02405: hypothetical protein [K18430; EC 2.5.1.101]
* N755_02425: flagellar modification protein B [K18431; EC 2.7.7.82]
* N755_01372: aminotransferase DegT [K13010; EC 2.6.1.102]

The pathway described above: Amino sugar and nucleotide sugar metabolism - Campylobacter jejuni subsp. jejuni 00-2544
KEGG pathway cjen00520
Class: Metabolism > Glycan biosynthesis and metabolism

Modules complete in this genome:
* UDP-GlcNAc biosynthesis, prokaryotes, Fru-6P => UDP-GlcNAc (M00909)
* UDP-MurNAc biosynthesis, Fru-6P => UDP-MurNAc (M00995)
* UDP-Galf biosynthesis, UDP-Glc => UDP-Galf (M01004)
